One subsystem of Lactobacillus_casei_DSM_20011_=_JCM_1134_SEED_model (KayMug04/lcaseidsm20011-), a genome-scale metabolic model of Lacticaseibacillus casei DSM 20011 = JCM 1134 = ATCC 393: 23 reactions and 32 genes.
The model file names no subsystems; reactions are grouped by the subsystem or pathway that their identifiers have in BiGG, VMH, KEGG or MetaCyc, so a group may be only a fragment of its pathway.

reaction | equation | compartment | EC | gene rule | PMID
ATP oxaloacetate carboxy lyase transphosphorylatingphosphoenolpyruvate forming | ATP + Oxaloacetate -> ADP + CO2 + Phosphoenolpyruvate | cytosol_0 | 4.1.1.49 | fig|1423732.4.peg.1251 | -
ITP oxaloacetate carboxy lyase adding ITP phosphoenolpyruvate forming | Oxaloacetate + ITP <-> CO2 + Phosphoenolpyruvate + IDP | cytosol_0 | 4.1.1.32 | fig|1423732.4.peg.927 | -
ATP pyruvate 2 O phosphotransferase | ATP + Pyruvate <-> ADP + Phosphoenolpyruvate + H+ | cytosol_0 | 2.7.1.40 | fig|1423732.4.peg.151 | -
2 phospho D glycerate hydro lyase phosphoenolpyruvate forming | 2-Phospho-D-glycerate <-> H2O + Phosphoenolpyruvate | cytosol_0 | 4.2.1.11 | fig|1423732.4.peg.235 | -
Salicin 6-phosphate glucohydrolase | H2O + Salicin-6P -> beta-D-Glucose 6-phosphate + Saligenin | cytosol_0 | 3.2.1.86 | fig|1423732.4.peg.1206 or fig|1423732.4.peg.1476 or fig|1423732.4.peg.709 or fig|1423732.4.peg.2292 or fig|1423732.4.peg.1206 or fig|1423732.4.peg.2292 or fig|1423732.4.peg.709 or fig|1423732.4.peg.1476 | -
beta-D-Glucose 6-phosphate ketol-isomerase | beta-D-Glucose 6-phosphate <-> D-fructose-6-phosphate | cytosol_0 | 5.3.1.9 | fig|1423732.4.peg.1180 | -
ATP beta D glucose 6 phosphotransferase | ATP + beta-D-Glucose <-> ADP + H+ + beta-D-Glucose 6-phosphate | cytosol_0 | 2.7.1.1, 2.7.1.2 | fig|1423732.4.peg.958 | -
alpha-D-Glucose 6-phosphate ketol-isomerase | D-glucose-6-phosphate <-> beta-D-Glucose 6-phosphate | cytosol_0 | 5.1.3.15, 5.3.1.9 | fig|1423732.4.peg.1180 | -
D-Glyceraldehyde-3-phosphate:NAD+ oxidoreductase(phosphorylating) | NAD + Phosphate + Glyceraldehyde3-phosphate <-> NADH + H+ + 1,3-Bisphospho-D-glycerate | cytosol_0 | 1.2.1.12, 1.2.1.59 | fig|1423732.4.peg.232 | -
ATP:3-phospho-D-glycerate 1-phosphotransferase | ATP + 3-Phosphoglycerate <-> ADP + 1,3-Bisphospho-D-glycerate | cytosol_0 | 2.7.2.3 | fig|1423732.4.peg.233 | -
3 phospho D glycerate 1 2 phosphomutase | H+ + 1,3-Bisphospho-D-glycerate <-> DPG | cytosol_0 | 5.4.2.1, 5.4.2.4 | fig|1423732.4.peg.214 | -
GTP oxaloacetate carboxy lyase adding GTPphosphoenolpyruvate forming | Oxaloacetate + GTP -> CO2 + GDP + Phosphoenolpyruvate | cytosol_0 | 4.1.1.32 | fig|1423732.4.peg.927 | -
(S)-Lactate:NAD+ oxidoreductase | NAD + L-Lactate <-> NADH + Pyruvate + H+ | cytosol_0 | 1.1.1.27 | fig|1423732.4.peg.2141 or fig|1423732.4.peg.2197 or fig|1423732.4.peg.1724 or fig|1423732.4.peg.2081 or fig|1423732.4.peg.1724 or fig|1423732.4.peg.2197 or fig|1423732.4.peg.2141 or fig|1423732.4.peg.2081 | -
pyruvate thiamin diphosphate acetaldehydetransferase decarboxylating | Pyruvate + TPP + H+ -> CO2 + 2-Hydroxyethyl-ThPP | cytosol_0 | 1.2.4.1, 2.2.1.6, 4.1.1.1 | fig|1423732.4.peg.2913 or ((fig|1423732.4.peg.2463) and (fig|1423732.4.peg.2462)) | -
2-(alpha-Hydroxyethyl)thiamine diphosphate:lipoamide | Lipoamide + 2-Hydroxyethyl-ThPP <-> TPP + S-Acetyldihydrolipoamide | cytosol_0 | 1.2.4.1 | (fig|1423732.4.peg.2462) and (fig|1423732.4.peg.2463) | -
acetyl-CoA:enzyme N6-(dihydrolipoyl)lysine S-acetyltransferase | Acetyl-CoA + Dihydrolipoamide <-> CoA + S-Acetyldihydrolipoamide | cytosol_0 | 2.3.1.12 | fig|1423732.4.peg.2461 | -
D glyceraldehyde 3 phosphate aldose ketose isomerase | Glyceraldehyde3-phosphate <-> Glycerone-phosphate | cytosol_0 | 5.3.1.1 | fig|1423732.4.peg.234 or fig|1423732.4.peg.1579 | -
D-Glucose-1-phosphate:D-glucose-1-phosphate 6-phosphotransferase | 2 H+ + 2 Glucose-1-phosphate <-> D-Glucose + alpha-D-glucose-1,6-biphosphate | cytosol_0 | 2.7.1.41 | fig|1423732.4.peg.1074 | -
D glucose 1 epimerase | D-Glucose <-> beta-D-Glucose | cytosol_0 | 5.1.3.3 | fig|1423732.4.peg.2278 or fig|1423732.4.peg.1762 | -
Arbutin 6-phosphate glucohydrolase | H2O + Arbutin-6P -> Quinol + beta-D-Glucose 6-phosphate | cytosol_0 | 3.2.1.86 | fig|1423732.4.peg.1206 or fig|1423732.4.peg.2292 or fig|1423732.4.peg.709 or fig|1423732.4.peg.1476 or fig|1423732.4.peg.2292 or fig|1423732.4.peg.1476 or fig|1423732.4.peg.709 or fig|1423732.4.peg.1206 | -
2-Phospho-D-glycerate 2,3-phosphomutase | 2-Phospho-D-glycerate <-> 3-Phosphoglycerate | cytosol_0 | 5.4.2.1, 5.4.2.11, 5.4.2.12 | fig|1423732.4.peg.1326 or fig|1423732.4.peg.308 | -
Ethanol:NAD+ oxidoreductase | NAD + Ethanol <-> NADH + H+ + Acetaldehyde | cytosol_0 | 1.1.1.1, 1.1.1.71 | fig|1423732.4.peg.1445 or fig|1423732.4.peg.441 or fig|1423732.4.peg.441 or fig|1423732.4.peg.1445 | -
alpha-D-Glucose 1-phosphate 1,6-phosphomutase | Glucose-1-phosphate <-> D-glucose-6-phosphate | cytosol_0 | 5.4.2.2, 5.4.2.5 | fig|1423732.4.peg.2670 or fig|1423732.4.peg.1489 | -

Subsystem: Glycolysis / Gluconeogenesis